One subsystem of Parageobacillus thermoglucosidasius NCIMB 11955 genome-scale model (HaijiaoShi/BIM), a genome-scale metabolic model of Parageobacillus thermoglucosidasius: 31 reactions and 33 genes.

reaction | equation | compartment | EC | gene rule | PMID
L-aspartate 1-carboxy-lyase (beta-alanine-forming) | L-Aspartate + H+ => CO2 + beta-Alanine | cytosol | 4.1.1.15, 4.1.1.11 | G_RTMO03562 or G_RTMO04306 or G_RTMO03561 | -
beta-alanine:2-oxoglutarate aminotransferase | 2-Oxoglutarate + beta-Alanine => 3-Oxopropanoate + L-Glutamate | cytosol | 2.6.1.19, 2.6.1.55 | G_RTMO01695 or G_RTMO01698 | -
3-Oxopropanoate:NAD+ oxidoreductase (decarboxylating, CoA-acetylating) | CoA + 3-Oxopropanoate + NAD+ => CO2 + Acetyl-CoA + NADH | cytosol | 1.2.1.18 | G_RTMO01648 or G_RTMO01382 | -
3-Oxopropanoate:NADP+ oxidoreductase (decarboxylating, CoA-acetylating) | CoA + 3-Oxopropanoate + NADP+ => CO2 + Acetyl-CoA + NADPH | cytosol | 1.2.1.18 | G_RTMO01648 or G_RTMO01382 | -
(R)-Pantoate:beta-alanine ligase (AMP-forming) | ATP + (R)-Pantoate + beta-Alanine => Pyrophosphate + AMP + Pantothenate + H+ | cytosol | 6.3.2.1 | G_RTMO04194 | -
Acetaldehyde:NAD+ oxidoreductase | H2O + NAD+ + Acetaldehyde => Acetate + NADH + 2 H+ | cytosol | 1.2.1.3 | G_RTMO02613 or G_RTMO03923 or G_RTMO02577 or G_RTMO02625 or G_RTMO03151 or G_RTMO00551 or G_RTMO01884 | -
5,6-Dihydrouracil:NADP+ oxidoreductase | NADPH + H+ + Uracil => 5,6-Dihydrouracil + NADP+ | cytosol | 1.3.1.2 | G_RTMO01370 or G_RTMO01509 or G_RTMO01368 or G_RTMO01510 | -
5,6-Dihydrouracil amidohydrolase | H2O + 5,6-Dihydrouracil <=> 3-Ureidopropionate | cytosol | 3.5.2.2 | G_RTMO01371 | -
N-Carbamoyl-beta-alanine amidohydrolase | H2O + 3-Ureidopropionate + H+ => Ammonium + CO2 + beta-Alanine | cytosol | 3.5.1.6 | G_RTMO01367 | -
butanoyl-CoA:electron-transfer flavoprotein 2,3-oxidoreductase | Butanoyl-CoA + FAD => Crotonoyl-CoA + FADH2 | cytosol | 1.3.8.1 | G_RTMO02304 or G_RTMO01260 or G_RTMO00865 or G_RTMO01925 | -
enoyl-CoA hydratase | H2O + Crotonoyl-CoA + 3 H+ => 3-Hydroxybutanoyl-CoA | cytosol | 4.2.1.17 | G_RTMO02614 or G_RTMO01440 or G_RTMO02615 or G_RTMO02306 | -
(S)-3-hydroxybutanoyl-CoA hydro-lyase | (S)-3-Hydroxybutanoyl-CoA <=> H2O + Crotonoyl-CoA | cytosol | 4.2.1.17 | G_RTMO05997 | -
palmitoyl-CoA:electron-transfer flavoprotein 2,3-oxidoreductase | Palmitoyl-CoA + FAD <=> trans-Hexadec-2-enoyl-CoA + FADH2 | cytosol | 1.3.3.6, 1.3.8.7, 1.3.8.8, 1.3.8.9, 1.3.99.- | G_RTMO01260 or G_RTMO02304 or G_RTMO00865 or G_RTMO04474 or G_RTMO01925 | -
(S)-3-Hydroxyhexadecanoyl-CoA hydro-lyase | (S)-3-Hydroxyhexadecanoyl-CoA <=> H2O + trans-Hexadec-2-enoyl-CoA | cytosol | 4.2.1.17, 4.2.1.74 | G_RTMO01440 or G_RTMO02306 or G_RTMO02614 or G_RTMO02615 | -
D-Glyceraldehyde:NAD+ oxidoreductase | H2O + NAD+ + D-Glyceraldehyde <=> D-Glycerate + NADH + 2 H+ | cytosol | 1.2.1.3 | G_RTMO02625 or G_RTMO02613 or G_RTMO01884 or G_RTMO03151 or G_RTMO00551 or G_RTMO03923 or G_RTMO02577 | -
4-Aminobutyraldehyde:NAD+ oxidoreductase | H2O + 4-Aminobutanal + NADP+ => 4-Aminobutanoate + NADPH + 2 H+ | cytosol | 1.2.1.3 | G_RTMO03923 or G_RTMO02577 or G_RTMO02613 or G_RTMO03151 or G_RTMO02625 or G_RTMO01884 or G_RTMO00551 | -
4-aminobutanoate:2-oxoglutarate aminotransferase | 2-Oxoglutarate + 4-Aminobutanoate => Succinate semialdehyde + L-Glutamate | cytosol | 2.6.1.19 | G_RTMO01695 or G_RTMO01698 | -
4-aminobutyraldehyde:NAD+ oxidoreductase | H2O + NAD+ + 4-Aminobutanal => 4-Aminobutanoate + NADH + 2 H+ | cytosol | 1.2.1.19, 1.2.1.3, 1.2.1.- | G_RTMO02577 or G_RTMO03535 or G_RTMO02613 or G_RTMO03923 or G_RTMO01884 or G_RTMO02625 or G_RTMO03151 or G_RTMO01301 or G_RTMO00551 | -
octanoyl-CoA:electron-transfer flavoprotein 2-oxidoreductase | FAD + Octanoyl-CoA <=> trans-Oct-2-enoyl-CoA + FADH2 | cytosol | 1.3.3.6, 1.3.8.7, 1.3.8.8, 1.3.99.- | G_RTMO01260 or G_RTMO01925 or G_RTMO02304 or G_RTMO04474 or G_RTMO00865 | -
(S)-Hydroxyoctanoyl-CoA hydro-lyase | (S)-Hydroxyoctanoyl-CoA <=> H2O + trans-Oct-2-enoyl-CoA | cytosol | 4.2.1.17, 4.2.1.74 | G_RTMO02614 or G_RTMO02306 or G_RTMO02615 or G_RTMO01440 | -
lauroyl-CoA:electron-transfer flavoprotein 2,3-oxidoreductase | FAD + Lauroyl-CoA <=> FADH2 + 2-trans-Dodecenoyl-CoA | cytosol | 1.3.3.6, 1.3.8.7, 1.3.8.8, 1.3.99.- | G_RTMO01260 or G_RTMO02304 or G_RTMO00865 or G_RTMO04474 or G_RTMO01925 | -
(S)-3-Hydroxydodecanoyl-CoA hydro-lyase | (S)-3-Hydroxydodecanoyl-CoA <=> H2O + 2-trans-Dodecenoyl-CoA | cytosol | 4.2.1.17, 4.2.1.74 | G_RTMO02614 or G_RTMO02615 or G_RTMO02306 or G_RTMO01440 | -
(S)-Methylmalonate semialdehyde:NAD+ oxidoreductase | H2O + (S)-Methylmalonate semialdehyde + NAD+ => Methylmalonate + NADH + H+ | cytosol | 1.2.1.3 | G_RTMO03151 or G_RTMO00551 or G_RTMO03923 or G_RTMO02577 or G_RTMO02625 or G_RTMO02613 or G_RTMO01884 | -
tetradecanoyl-CoA:electron-transfer flavoprotein 2,3-oxidoreductase | FAD + Tetradecanoyl-CoA <=> trans-Tetradec-2-enoyl-CoA + FADH2 | cytosol | 1.3.3.6, 1.3.8.7, 1.3.8.8, 1.3.8.9, 1.3.99.- | G_RTMO02304 or G_RTMO00865 or G_RTMO01260 or G_RTMO01925 or G_RTMO04474 | -
(S)-3-Hydroxytetradecanoyl-CoA hydro-lyase | (S)-3-Hydroxytetradecanoyl-CoA <=> H2O + trans-Tetradec-2-enoyl-CoA | cytosol | 4.2.1.17, 4.2.1.74 | G_RTMO02614 or G_RTMO01440 or G_RTMO02306 or G_RTMO02615 | -
(S)-2-methylbutanoyl-CoA:acceptor 2,3-oxidoreductase | (S)-2-Methylbutanoyl-CoA + FAD <=> FADH2 + 3 H+ + 2-Methylbut-2-enoyl-CoA | cytosol | 1.3.8.1, 1.3.8.7, 1.3.99.12 | G_RTMO01260 or G_RTMO01925 | -
(2S,3S)-3-Hydroxy-2-methylbutanoyl-CoA hydro-liase | (2S,3S)-3-Hydroxy-2-methylbutanoyl-CoA => H2O + 2-Methylbut-2-enoyl-CoA | cytosol | 4.2.1.17 | G_RTMO02614 or G_RTMO02615 or G_RTMO02306 or G_RTMO01440 | -
(S)-Hydroxydecanoyl-CoA hydro-lyase | (S)-Hydroxydecanoyl-CoA + 3 H+ <=> trans-Dec-2-enoyl-CoA + H2O | cytosol | 4.2.1.17, 4.2.1.74 | G_RTMO02306 or G_RTMO01440 or G_RTMO02614 or G_RTMO02615 | -
decanoyl-CoA:electron-transfer flavoprotein 2,3-oxidoreductase | Decanoyl-CoA + FAD + 3 H+ <=> trans-Dec-2-enoyl-CoA + FADH2 | cytosol | 1.3.3.6, 1.3.8.7, 1.3.8.8, 1.3.99.- | G_RTMO01260 or G_RTMO02304 or G_RTMO04474 or G_RTMO01925 or G_RTMO00865 | -
(S)-Hydroxyhexanoyl-CoA hydro-lyase | (S)-Hydroxyhexanoyl-CoA <=> H2O + trans-Hex-2-enoyl-CoA | cytosol | 4.2.1.17, 4.2.1.74 | G_RTMO01440 or G_RTMO02614 or G_RTMO02306 or G_RTMO02615 | -
hexanoyl-CoA:electron-transfer flavoprotein 2,3-oxidoreductase | Hexanoyl-CoA + FAD <=> trans-Hex-2-enoyl-CoA + FADH2 | cytosol | 1.3.3.6, 1.3.8.1, 1.3.8.7, 1.3.8.8, 1.3.99.- | G_RTMO01260 or G_RTMO04474 or G_RTMO01925 or G_RTMO02304 or G_RTMO00865 | -

Genes: G_RTMO03562, G_RTMO04306, G_RTMO03561, G_RTMO01648, G_RTMO01382, G_RTMO02613, G_RTMO03923, G_RTMO02577, G_RTMO02625, G_RTMO03151, G_RTMO00551, G_RTMO01884, G_RTMO01367, G_RTMO01695, G_RTMO01698, G_RTMO01370, G_RTMO01509, G_RTMO01368, G_RTMO01510, G_RTMO02304, G_RTMO01260, G_RTMO00865, G_RTMO01925, G_RTMO04474, G_RTMO01371, G_RTMO04194, G_RTMO03535, G_RTMO01301, G_RTMO02614, G_RTMO02615, G_RTMO02306, G_RTMO01440, G_RTMO05997

Subsystem: 00410 - beta-Alanine metabolism